De Novo Triacylglycerol Biosynthesis TG(15:0/20:3(5Z,8Z,11Z)/20:3(8Z,11Z,14Z)) (SMP0065018, PW066028)

Organism: Mus musculus
Category: Metabolic

Summary:
A triglyceride (TG, triacylglycerol, TAG, or triacylglyceride) is an ester derived from glycerol and three fatty acids. Triglycerides are the main constituents of body fat in humans and other animals, as well as vegetable fat. They are also present in the blood to enable the bidirectional transference of adipose fat and blood glucose from the liver, and are a major component of human skin oils (Wikipedia). De novo biosynthesis of triglycerides is also known as the phosphatidic acid pathway, and it is mainly associated with the liver and adipose tissue. All membrane-localized enzymes are coloured dark green in the image. First, dihydroxyacetone phosphate (or glycerone phosphate) from glycolysis is used by the cytosolic enzyme glycerol-3-phosphate dehydrogenase [NAD(+)] to synthesize sn-glycerol 3-phosphate. Second, the mitochondrial outer membrane enzyme glycerol-3-phosphate acyltransferase esterifies an acyl-group to the sn-1 position of sn-glycerol 3-phosphate to form 1-acyl-sn-glycerol 3-phosphate (lysophosphatidic acid or LPA). The next three steps are localized to the endoplasmic reticulum membrane. The enzyme 1-acyl-sn-glycerol-3-phosphate acyltransferase converts LPA into phosphatidic acid (1,2-diacyl-sn-glycerol 3-phosphate) by esterifying an acyl-group to the sn-2 position of the glycerol backbone. Next, magnesium-dependent phosphatidate phosphatase catalyzes the conversion of phosphatidic acid into diacylglycerol. Last, the enzyme diacylglycerol O-acyltransferase synthesizes triacylglycerol from diacylglycerol and a fatty acyl-CoA.

Proteins:
Diacylglycerol O-acyltransferase 1 (Dgat1, Q9Z2A7); Glycerol-3-phosphate acyltransferase 1, mitochondrial (Gpam, Q61586); Phosphatidate phosphatase LPIN1 (Lpin1, Q91ZP3); 1-acyl-sn-glycerol-3-phosphate acyltransferase beta (Agpat2, Q8K3K7); Glycerol-3-phosphate dehydrogenase [NAD(+)], cytoplasmic (Gpd1, P13707)

Metabolites:
Coenzyme A; DG(15:0/20:3(5Z,8Z,11Z)/0:0); Dihomo-gamma-Linolenoyl-CoA; Dihydroxyacetone phosphate; Glycerol 3-phosphate; Hydrogen Ion; LPA(15:0/0:0); Meadoyl-CoA; NAD; NADH; PA(15:0/20:3(5Z,8Z,11Z)); Pentadecanoyl-CoA; Phosphate; TG(15:0/20:3(5Z,8Z,11Z)/20:3(8Z,11Z,14Z)); Water

Reactions and transport:
1. NADH + Dihydroxyacetone phosphate + Hydrogen Ion => NAD + Glycerol 3-phosphate; enzyme: Glycerol-3-phosphate dehydrogenase [NAD(+)], cytoplasmic (Gpd1)
2. Pentadecanoyl-CoA + Glycerol 3-phosphate => Coenzyme A + LPA(15:0/0:0); enzyme: Glycerol-3-phosphate acyltransferase 1, mitochondrial (Gpam)
3. Transport: LPA(15:0/0:0) [Mitochondrial Outer Membrane] => LPA(15:0/0:0) [Endoplasmic Reticulum Membrane]
4. LPA(15:0/0:0) + Meadoyl-CoA => Coenzyme A + PA(15:0/20:3(5Z,8Z,11Z)); enzyme: 1-acyl-sn-glycerol-3-phosphate acyltransferase beta (Agpat2)
5. Water + PA(15:0/20:3(5Z,8Z,11Z)) => DG(15:0/20:3(5Z,8Z,11Z)/0:0) + Phosphate; enzyme: Phosphatidate phosphatase LPIN1 (Lpin1)
6. DG(15:0/20:3(5Z,8Z,11Z)/0:0) + Dihomo-gamma-Linolenoyl-CoA => Coenzyme A + TG(15:0/20:3(5Z,8Z,11Z)/20:3(8Z,11Z,14Z)); enzyme: Diacylglycerol O-acyltransferase 1 (Dgat1)

Linked pathways:
Glycolysis via Dihydroxyacetone phosphate